One subsystem of 364_or_mb1_mdr_rdr_dp_mb2_lib_bz_fix (JorgeAEP/JorgeEspejel_MasterThesis), a genome-scale metabolic model of an organism or community that the file does not name: 11 reactions and 7 genes.
The model file names no subsystems; reactions are grouped by the subsystem or pathway that their identifiers have in BiGG, VMH, KEGG or MetaCyc, so a group may be only a fragment of its pathway.

reaction | equation | compartment | EC | gene rule | PMID
Acetyl CoA C acyltransferase  decanoyl CoA | Acetyl-CoA + Decanoyl CoA <-> 3-Oxododecanoyl-CoA + CoA | cytosol | 2.3.1.16 | POLKBP_01254 | -
Acetyl CoA C acyltransferase  dodecanoyl CoA | Acetyl-CoA + Dodecanoyl CoA n C120CoA <-> 3-Oxotetradecanoyl-CoA + CoA | cytosol | - | POLKBP_01254 | -
Acyl CoA dehydrogenase  2 methylbutnoyl CoA | 2 2-Methylbutanoyl-CoA + O2 -> 2 Trans-2-Methylbut-2-enoyl-CoA + 2 H2O | cytosol | 1.3.99.2 | POLKBP_01999 | -
Acyl CoA dehydrogenase  decanoyl CoA | Decanoyl CoA + NAD+ <-> Trans-Dec-2-enoyl-CoA + H+ + NADH | cytosol | 1.3.99.3 | POLKBP_01999 | -
Acyl CoA dehydrogenase  dodecanoyl CoA | Dodecanoyl CoA n C120CoA + NAD+ <-> H+ + NADH + Trans Dodec 2 enoyl CoA | cytosol | - | POLKBP_01999 | -
3 hydroxyacyl CoA dehydratase  3 hydroxydodecanoyl CoA | (S)-3-Hydroxydodecanoyl-CoA <-> H2O + Trans Dodec 2 enoyl CoA | cytosol | 4.2.1.17, 4.2.1.74 | POLKBP_03756 | -
Acyl-CoA dehydrogenase (hexadecanoyl-CoA) | NAD+ + Palmitoyl-CoA (n-C16:0CoA) <-> H+ + Trans-Hexadec-2-enoyl-CoA + NADH | cytosol | - | POLKBP_01999 or POLKBP_02485 | -
3 hydroxyacyl CoA dehydrogenase  acetoacetyl CoA | Acetoacetyl-CoA + H+ + NADH <-> S 3 Hydroxybutyryl CoA + NAD+ | cytosol | 1.1.1.35 | POLKBP_01255 | -
3 hydroxyacyl CoA dehydratase  3 hydroxybutanoyl CoA | S 3 Hydroxybutyryl CoA <-> Crotonoyl-CoA + H2O | cytosol | 4.2.1.150, 4.2.1.17, 4.2.1.55 | POLKBP_03756 | -
3 hydroxyacyl CoA dehydrogenase | 3-Hydroxy-2-methylpropanoate + NAD+ -> H+ + S Methylmalonate semialdehyde + NADH | cytosol | - | POLKBP_01255 | -
B-ketoacyl synthetase (n-C14:0) | Acetyl-CoA + 17 H+ + 6 Malonyl CoA + 12 NADPH -> 6 CO2 + 7 CoA + 5 H2O + 12 NADP+ + Tetradecanoate (n-C14:0) | cytosol | 2.3.1.41 | POLKBP_03293 and POLKBP_03294 | -

Subsystem: Lipids